EMBL GEMs Acetobacterium wieringae DSM 1911: Amino acids and related molecules
Organism: Acetobacterium wieringae DSM 1911
10 reactions and 7 genes.
The model file names no subsystems; reactions are grouped by the subsystem or pathway that their identifiers have in BiGG, VMH, KEGG or MetaCyc, so a group may be only a fragment of its pathway.

1. Tetrahydrodipicolinate acetyltransferase, EC 2.3.1.-, 2.3.1.89
   Acetyl-CoA + H2O + 2,3,4,5-Tetrahydrodipicolinate => Coenzyme A + N Acetyl L 2 amino 6 oxopimelate  (cytosol)
   Genes: WP_070370724.1

2. Acetyl L L diaminopimelate aminotransferase
   L-Glutamate + N Acetyl L 2 amino 6 oxopimelate => 2-Oxoglutarate + N6 Acetyl LL 2 6 diaminopimelate  (cytosol)

3. N6 acetyl LL 2 6 diaminoheptanedioate amidohydrolase
   H2O + N6 Acetyl LL 2 6 diaminopimelate <=> LL-2,6-Diaminoheptanedioate + Acetate  (cytosol)
   Genes: WP_070370186.1

4. Imidazoleglycerol phosphate dehydratase, EC 4.2.1.19
   D-erythro-1-(Imidazol-4-yl)glycerol 3-phosphate + H+ => H2O + 3-(Imidazol-4-yl)-2-oxopropyl phosphate  (cytosol)
   Genes: WP_070371153.1

5. Histidinol phosphate transaminase, EC 2.6.1.9
   L-Glutamate + 3-(Imidazol-4-yl)-2-oxopropyl phosphate => 2-Oxoglutarate + H+ + L-Histidinol phosphate  (cytosol)
   Genes: WP_070371152.1

6. Phosphoribosyl AMP cyclohydrolase, EC 3.5.4.19
   H+ + H2O + 1-(5-Phosphoribosyl)-AMP => 1-(5-Phosphoribosyl)-5-[(5-phosphoribosylamino)methylideneamino]imidazole-4-carboxamide  (cytosol)
   Genes: WP_070371149.1

7. 5 deoxyribos 5 ylhomocysteinase, EC 4.4.1.21
   H2O + S-Ribosyl-L-homocysteine => L-Homocysteine + D-Ribose  (cytosol)

8. Tryptophanase  L cysteine, EC 4.4.1.1, 4.4.1.28, 4.4.1.8
   L-Cysteine + H2O => H+ + Hydrogen sulfide + Ammonium + Pyruvate  (cytosol)
   Genes: WP_070371975.1

9. L methionine R oxide reductase  trdrd
   Reduced thioredoxin + L methionine R oxide => H2O + L-Methionine + Oxidized thioredoxin  (cytosol)
   Genes: WP_084633757.1

10. L methionine R oxide  H2O2
   Hydrogen peroxide + L-Methionine => H2O + L methionine R oxide  (cytosol)
   Genes: WP_084633757.1

Genes: WP_070370186.1, WP_070370724.1, WP_070371152.1, WP_070371153.1, WP_084633757.1, WP_070371149.1, WP_070371975.1